Tetrahydrobiopterin metabolism in Escherichia coli PA2
Subsystem of AGORA2 Escherichia coli PA2, a genome-scale metabolic model of Escherichia coli PA2, version 2.01. It holds 3 reactions and 2 genes.

reaction | equation | compartment | EC | gene rule | PMID
6, 7-Dihydropteridine Reductase | 6,7-dihydrobiopterin + H+ + NADH => NAD+ + 5,6,7,8-tetrahydrobiopterin | cytosol | 1.5.1.34 | ECPA2_RS20500 | -
GTP Cyclohydrolase I | GTP + H2O => 7,8-dihydroneopterin 3-triphosphate(4-) + Formate + H+ | cytosol | 3.5.4.16 | 1005487.3.2880_1.peg | -
NADPH:6, 7-Dihydropteridine Oxidoreductase Ec:1.5.1.34 | 6,7-dihydrobiopterin + H+ + NADPH => NADP+ + 5,6,7,8-tetrahydrobiopterin | cytosol | - | ECPA2_RS20500 | -